SRR22360818_bin.14 (ParkinsonLab/Chicken_microbiome): Transport, Inner Membrane
Organism: an organism or community that the file does not name
3 reactions and 2 genes.
The model file names no subsystems; reactions are grouped by the subsystem or pathway that their identifiers have in BiGG, VMH, KEGG or MetaCyc, so a group may be only a fragment of its pathway.

reaction | equation | compartment | EC | gene rule | PMID
L-alanine transport in via proton symport | H+ [extracellular space] + L-Alanine [extracellular space] ⇌ H+ [cytosol] + L-Alanine [cytosol] | several | - | k141_4303_15_1202 | -
L-cysteine export via ABC system (cytoplasm to periplasm) | H2O [cytosol] + ATP [cytosol] + L-Cysteine [cytosol] → H+ [cytosol] + ADP [cytosol] + Phosphate [cytosol] + L-Cysteine [extracellular space] | several | - | k141_10133_322_1074 | -
acetate reversible transport via proton symport | H+ [extracellular space] + Acetate [extracellular space] ⇌ H+ [cytosol] + Acetate [cytosol] | several | 2.A.1.13.- | - | -